Nicotinate and nicotinamide metabolism in Pseudomonas putida KT2440
Subsystem of RA6 (SystemsBioinformatics/pub-data), a genome-scale metabolic model of Pseudomonas putida KT2440. It holds 21 reactions and 30 genes.

1. NAD+ phosphohydrolase, EC 3.6.1.9, 3.6.1.22
   H2O + NAD+ <=> AMP + Nicotinamide D-ribonucleotide  (system)
   Genes: PP_4029 or PP_1657

2. ATP:nicotinamide-nucleotide adenylyltransferase, EC 2.7.7.1, 2.7.7.18
   ATP + Nicotinamide D-ribonucleotide <=> NAD+ + Diphosphate  (system)
   Genes: PP_4810

3. nicotinamide-D-ribonucleotide amidohydrolase, EC 3.5.1.42
   H2O + Nicotinamide D-ribonucleotide => Ammonia + Nicotinate D-ribonucleotide  (system)
   Genes: PP_1628 or PP_3298

4. 5-phospho-alpha-D-ribose 1-diphosphate:nicotinate ligase (ADP, diphosphate-forming), EC 6.3.4.21
   ADP + Orthophosphate + Diphosphate + Nicotinate D-ribonucleotide <=> H2O + ATP + H+ + 5-Phospho-alpha-D-ribose 1-diphosphate + Nicotinate  (system)
   Genes: PP_4868

5. Nicotinate-nucleotide:pyrophosphate phosphoribosyltransferase (carboxylating), EC 2.4.2.19
   CO2 + Diphosphate + Nicotinate D-ribonucleotide <=> 5-Phospho-alpha-D-ribose 1-diphosphate + Quinolinate  (system)
   Genes: PP_0787

6. glycerone phosphate:iminosuccinate alkyltransferase (cyclizing), EC 2.5.1.72
   2 H2O + Orthophosphate + Quinolinate <=> Glycerone phosphate + Iminoaspartate  (system)
   Genes: PP_1231

7. L-aspartate:oxygen oxidoreductase, EC 1.4.3.16
   Oxygen + L-Aspartate <=> Hydrogen peroxide + Iminoaspartate  (system)
   Genes: PP_1426

8. nicotinate:cytochrome 6-oxidoreductase (hydroxylating), EC 1.17.2.1
   H2O + Nicotinate + 2 Ferricytochrome <=> 2 H+ + 2 Ferrocytochrome + 6-Hydroxynicotinate  (system)
   Genes: PP_3948 or PP_3947 or PP_2477 or PP_3621 or PP_3382 or PP_2479 or PP_3623 or PP_4232

9. Deamino-NAD+ nucleotidohydrolase, EC 3.6.1.9, 3.6.1.22
   H2O + Deamino-NAD+ <=> AMP + Nicotinate D-ribonucleotide  (system)
   Genes: PP_4029 or PP_1657

10. ATP:nicotinamide-nucleotide adenylyltransferase, EC 2.7.7.1, 2.7.7.18
   ATP + Nicotinate D-ribonucleotide <=> Diphosphate + Deamino-NAD+  (system)
   Genes: PP_4810

11. deamido-NAD+:ammonia ligase (AMP-forming), EC 6.3.1.5, 6.3.5.1
   ATP + Ammonia + Deamino-NAD+ <=> NAD+ + Diphosphate + AMP  (system)
   Genes: PP_4869

12. nicotinate D-ribonucleotide phosphohydrolase, EC 3.1.3.5, 3.1.3.-
   H2O + Nicotinate D-ribonucleotide => Orthophosphate + Nicotinate D-ribonucleoside  (system)
   Genes: PP_1414 or PP_1620 or PP_0259

13. nicotinamide ribonucleotide phosphohydrolase, EC 3.1.3.5, 3.1.3.-
   H2O + Nicotinamide D-ribonucleotide => Orthophosphate + Nicotinamide-beta-riboside  (system)
   Genes: PP_1414 or PP_1620 or PP_0259

14. N-ribosylnicotinamide ribohydrolase, EC 3.2.2.1, 3.2.2.3
   H2O + Nicotinamide-beta-riboside => D-Ribose + Nicotinamide  (system)
   Genes: PP_2460

15. ATP:NAD+ 2'-phosphotransferase, EC 2.7.1.23
   ATP + NAD+ <=> NADP+ + ADP  (system)
   Genes: PP_2012

16. NADPH:NAD+ oxidoreductase, EC 1.6.1.1, 1.6.1.2, 1.6.1.3
   NAD+ + NADPH <=> NADH + NADP+  (system)
   Genes: PP_0156 or PP_2151 or PP_0155

17. maleamate amidohydrolase, EC 3.5.1.107
   Ammonia + Maleic acid <=> H2O + Maleamate  (system)
   Genes: PP_3941

18. N-formylmaleamic acid amidohydrolase, EC 3.5.1.106
   H2O + N-Formylmaleamic acid <=> Formate + Maleamate  (system)
   Genes: PP_3943

19. 2,5-dihydroxypyridine:oxygen 5,6-oxidoreductase, EC 1.13.11.9
   Oxygen + 2,5-Dihydroxypyridine <=> N-Formylmaleamic acid  (system)
   Genes: PP_3945

20. 3,3'-bipyridine-2,2',5,5',6,6'-hexol:NAD+ 11-oxidoreductase, EC 1.1.1.328
   NAD+ + 3,3'-Bipyridine-2,2',5,5',6,6'-hexol <=> NADH + H+ + Blue pigment  (system)
   Genes: PP_2483

21. 3,3'-bipyridine-2,2',5,5',6,6'-hexol:NADP+ 11-oxidoreductase, EC 1.1.1.328
   NADP+ + 3,3'-Bipyridine-2,2',5,5',6,6'-hexol <=> NADPH + H+ + Blue pigment  (system)
   Genes: PP_2483